Transport, periplasmatic in Bordetella hinzii OH87 BAL007II (part 2 of 2)
Subsystem of AGORA2 Bordetella hinzii OH87 BAL007II, a genome-scale metabolic model of Bordetella hinzii OH87 BAL007II, version 2.01. It holds 282 reactions.

reaction | equation | compartment | EC | gene rule | PMID
Guanine diffusion extracellular to periplasm | Guanine [extracellular space] <-> Guanine [periplasm] | several | - | - | -
guanine transport in via proton symport, periplasmatic | Guanine [periplasm] + H+ [periplasm] -> Guanine [cytosol] + H+ [cytosol] | several | - | - | -
Water diffusion extracellular to periplasm | H2O [extracellular space] <-> H2O [periplasm] | several | - | - | -
H2O Transport via Diffusion, periplasmatic | H2O [periplasm] <-> H2O [cytosol] | several | - | - | -
Hexadecanoate (n-C16:0) diffusion extracellular to periplasm | Hexadecanoate (n-C16:0) [extracellular space] <-> Hexadecanoate (n-C16:0) [periplasm] | several | - | - | -
Hexadecanoate transport via proton symport, periplasmatic | H+ [periplasm] + Hexadecanoate (n-C16:0) [periplasm] -> H+ [cytosol] + Hexadecanoate (n-C16:0) [cytosol] | several | - | - | -
hexanesulfonate diffusion extracellular to periplasm | hexanesulfonate [extracellular space] <-> hexanesulfonate [periplasm] | several | - | - | -
hexanesulfonate transport via ABC system, periplasmatic | ATP [cytosol] + H2O [cytosol] + hexanesulfonate [periplasm] -> ADP [cytosol] + H+ [cytosol] + hexanesulfonate [cytosol] + phosphate [cytosol] | several | - | - | -
Mercury (Hg+2) ABC transporter, periplasmatic | ATP [cytosol] + H2O [cytosol] + Hg2+ [cytosol] -> ADP [cytosol] + H+ [cytosol] + Hg2+ [periplasm] + phosphate [cytosol] | several | - | - | -
Hg2+ diffusion extracellular to periplasm | Hg2+ [extracellular space] <-> Hg2+ [periplasm] | several | - | - | -
L-histidine diffusion extracellular to periplasm | L-histidine [extracellular space] <-> L-histidine [periplasm] | several | - | - | -
L-histidine transport via ABC system, periplasmatic | ATP [cytosol] + H2O [cytosol] + L-histidine [periplasm] -> ADP [cytosol] + H+ [cytosol] + L-histidine [cytosol] + phosphate [cytosol] | several | 3.6.3.21 | - | -
Hypoxanthine diffusion extracellular to periplasm | Hypoxanthine [extracellular space] <-> Hypoxanthine [periplasm] | several | - | - | -
Hypoxanthine Transport, periplasmatic | Hypoxanthine [periplasm] <-> Hypoxanthine [cytosol] | several | - | - | -
proton diffusion extracellular to periplasm | H+ [extracellular space] <-> H+ [periplasm] | several | - | - | -
L-isoleucine diffusion extracellular to periplasm | L-isoleucine [extracellular space] <-> L-isoleucine [periplasm] | several | - | - | -
L-isoleucine transport via ABC system, periplasmatic | ATP [cytosol] + H2O [cytosol] + L-isoleucine [periplasm] -> ADP [cytosol] + H+ [cytosol] + L-isoleucine [cytosol] + phosphate [cytosol] | several | - | - | -
Isethionic acid diffusion extracellular to periplasm | Isethionic acid [extracellular space] <-> Isethionic acid [periplasm] | several | - | - | -
isethionate transport via ABC system, periplasmatic | ATP [cytosol] + H2O [cytosol] + Isethionic acid [periplasm] -> ADP [cytosol] + H+ [cytosol] + Isethionic acid [cytosol] + phosphate [cytosol] | several | - | - | -
potassium diffusion extracellular to periplasm | potassium [extracellular space] <-> potassium [periplasm] | several | - | - | -
potassium transport via uniport reversible (facilitated diffusion), periplasmatic | potassium [periplasm] <-> potassium [cytosol] | several | - | - | -
potassium proton antiporter irreversible, periplasmatic | H+ [periplasm] + potassium [cytosol] -> H+ [cytosol] + potassium [periplasm] | several | - | - | -
L-cysteate(1-) diffusion extracellular to periplasm | L-cysteate(1-) [extracellular space] <-> L-cysteate(1-) [periplasm] | several | - | - | -
L-cysteate transport via ABC system, periplasmatic | L-cysteate(1-) [periplasm] + ATP [cytosol] + H2O [cytosol] -> L-cysteate(1-) [cytosol] + ADP [cytosol] + H+ [cytosol] + phosphate [cytosol] | several | - | - | -
L-leucine diffusion extracellular to periplasm | L-leucine [extracellular space] <-> L-leucine [periplasm] | several | - | - | -
L-leucine transport via ABC system, periplasmatic | ATP [cytosol] + H2O [cytosol] + L-leucine [periplasm] -> ADP [cytosol] + H+ [cytosol] + L-leucine [cytosol] + phosphate [cytosol] | several | - | - | -
L-kynurenine diffusion extracellular to periplasm | L-kynurenine [extracellular space] <-> L-kynurenine [periplasm] | several | - | - | -
L-kynurenine transport in via proton symport reversible, periplasmatic | L-kynurenine [periplasm] + H+ [periplasm] <-> L-kynurenine [cytosol] + H+ [cytosol] | several | - | - | -
L-lysine diffusion extracellular to periplasm | L-lysine [extracellular space] <-> L-lysine [periplasm] | several | - | - | -
L-lysine transport via ABC system, periplasmatic | ATP [cytosol] + H2O [cytosol] + L-lysine [periplasm] -> ADP [cytosol] + H+ [cytosol] + L-lysine [cytosol] + phosphate [cytosol] | several | 3.6.3.21 | - | -
L-lysine reversible transport via proton symport, periplasmatic | H+ [periplasm] + L-lysine [periplasm] <-> H+ [cytosol] + L-lysine [cytosol] | several | - | - | -
L-lysine transport out via proton antiport (cytoplasm to extracellular), periplasmatic | H+ [periplasm] + L-lysine [cytosol] -> H+ [cytosol] + L-lysine [periplasm] | several | - | - | -
Maltohexaose diffusion extracellular to periplasm | Maltohexaose [extracellular space] <-> Maltohexaose [periplasm] | several | - | - | -
maltohexaose transport via ABC system, periplasmatic | ATP [cytosol] + H2O [cytosol] + Maltohexaose [periplasm] -> ADP [cytosol] + H+ [cytosol] + Maltohexaose [cytosol] + phosphate [cytosol] | several | - | - | -
maltotriose diffusion extracellular to periplasm | maltotriose [extracellular space] <-> maltotriose [periplasm] | several | - | - | -
Maltotriose transport via ABC system, periplasmatic | ATP [cytosol] + H2O [cytosol] + maltotriose [periplasm] -> ADP [cytosol] + H+ [cytosol] + maltotriose [cytosol] + phosphate [cytosol] | several | 3.6.3 | - | -
Maltose diffusion extracellular to periplasm | Maltose [extracellular space] <-> Maltose [periplasm] | several | - | - | -
maltose transport via ABC system, periplasmatic | ATP [cytosol] + H2O [cytosol] + Maltose [periplasm] -> ADP [cytosol] + H+ [cytosol] + Maltose [cytosol] + phosphate [cytosol] | several | 3.6.3.19 | - | -
maltose transport via PEP:Pyr PTS, periplasmatic | Maltose [periplasm] + Phosphoenolpyruvate [cytosol] -> Maltose 6-phosphate [cytosol] + Pyruvate [cytosol] | several | - | - | -
(S)-malate(2-) diffusion extracellular to periplasm | L-malate [extracellular space] <-> L-malate [periplasm] | several | - | - | -
L-malate reversible transport via proton symport, periplasmatic | H+ [periplasm] + L-malate [periplasm] <-> H+ [cytosol] + L-malate [cytosol] | several | - | - | -
D-Mannose diffusion extracellular to periplasm | D-Mannose [extracellular space] <-> D-Mannose [periplasm] | several | - | - | -
D-mannose transport via PEP:Pyr PTS, periplasmatic | D-Mannose [periplasm] + Phosphoenolpyruvate [cytosol] -> D-Mannose 6-phosphate [cytosol] + Pyruvate [cytosol] | several | - | - | -
L-methionyl-L-alanine diffusion extracellular to periplasm | L-methionyl-L-alanine [extracellular space] <-> L-methionyl-L-alanine [periplasm] | several | - | - | -
L-methionyl-L-alanine transport via ABC system, periplasmatic | ATP [cytosol] + H2O [cytosol] + L-methionyl-L-alanine [periplasm] -> ADP [cytosol] + H+ [cytosol] + L-methionyl-L-alanine [cytosol] + phosphate [cytosol] | several | - | - | -
L-methionine-R-sulfoxide diffusion extracellular to periplasm | L-methionine-R-sulfoxide [extracellular space] <-> L-methionine-R-sulfoxide [periplasm] | several | - | - | -
L-methionine R-oxide transport via ABC system, periplasmatic | ATP [cytosol] + H2O [cytosol] + L-methionine-R-sulfoxide [periplasm] -> ADP [cytosol] + H+ [cytosol] + L-methionine-R-sulfoxide [cytosol] + phosphate [cytosol] | several | - | - | -
L-Methionine Sulfoxide diffusion extracellular to periplasm | L-Methionine Sulfoxide [extracellular space] <-> L-Methionine Sulfoxide [periplasm] | several | - | - | -
L-methionine S-oxide transport via ABC system, periplasmatic | ATP [cytosol] + H2O [cytosol] + L-Methionine Sulfoxide [periplasm] -> ADP [cytosol] + H+ [cytosol] + L-Methionine Sulfoxide [cytosol] + phosphate [cytosol] | several | - | - | -
D-Methionine diffusion extracellular to periplasm | D-Methionine [extracellular space] <-> D-Methionine [periplasm] | several | - | - | -
D-methionine transport via ABC system, periplasmatic | ATP [cytosol] + H2O [cytosol] + D-Methionine [periplasm] -> ADP [cytosol] + H+ [cytosol] + D-Methionine [cytosol] + phosphate [cytosol] | several | - | - | -
L-methionine diffusion extracellular to periplasm | L-methionine [extracellular space] <-> L-methionine [periplasm] | several | - | - | -
L-methionine transport via ABC system, periplasmatic | ATP [cytosol] + H2O [cytosol] + L-methionine [periplasm] -> ADP [cytosol] + H+ [cytosol] + L-methionine [cytosol] + phosphate [cytosol] | several | - | - | -
magnesium diffusion extracellular to periplasm | magnesium [extracellular space] <-> magnesium [periplasm] | several | - | - | -
magnesium transport via ABC system, periplasmatic | ATP [cytosol] + H2O [cytosol] + magnesium [periplasm] -> ADP [cytosol] + H+ [cytosol] + magnesium [cytosol] + phosphate [cytosol] | several | - | - | -
magnesium transport in/out via permease (no H+), periplasmatic | magnesium [cytosol] <-> magnesium [periplasm] | several | - | - | -
Mn2+ diffusion extracellular to periplasm | Mn2+ [extracellular space] <-> Mn2+ [periplasm] | several | - | - | -
manganese transport in via proton symport, periplasmatic | H+ [periplasm] + Mn2+ [periplasm] -> H+ [cytosol] + Mn2+ [cytosol] | several | - | - | -
D-Mannitol diffusion extracellular to periplasm | D-Mannitol [extracellular space] <-> D-Mannitol [periplasm] | several | - | - | -
mannitol transport via PEP:Pyr PTS, periplasmatic | D-Mannitol [periplasm] + Phosphoenolpyruvate [cytosol] -> D-Mannitol 1-phosphate [cytosol] + Pyruvate [cytosol] | several | - | - | -
3-(n-Morpholino)Propanesulfonic Acid diffusion extracellular to periplasm | 3-(n-Morpholino)Propanesulfonic Acid [extracellular space] <-> 3-(n-Morpholino)Propanesulfonic Acid [periplasm] | several | - | - | -
MOPS transport via ABC system, periplasmatic | ATP [cytosol] + H2O [cytosol] + 3-(n-Morpholino)Propanesulfonic Acid [periplasm] -> ADP [cytosol] + H+ [cytosol] + 3-(n-Morpholino)Propanesulfonic Acid [cytosol] + phosphate [cytosol] | several | - | - | -
methanesulfonate diffusion extracellular to periplasm | methanesulfonate [extracellular space] <-> methanesulfonate [periplasm] | several | - | - | -
methanesulfonate transport via ABC system (periplasm), periplasmatic | ATP [cytosol] + H2O [cytosol] + methanesulfonate [periplasm] -> ADP [cytosol] + H+ [cytosol] + methanesulfonate [cytosol] + phosphate [cytosol] | several | - | - | -
Sodium diffusion extracellular to periplasm | Sodium [extracellular space] <-> Sodium [periplasm] | several | - | - | -
Nicotinic acid transport by proton symport reversible, periplasmatic | H+ [cytosol] + Nicotinate [cytosol] <-> H+ [periplasm] + Nicotinate [periplasm] | several | - | - | -
Nicotinate diffusion extracellular to periplasm | Nicotinate [extracellular space] <-> Nicotinate [periplasm] | several | - | - | -
Sodium Proton Antiporter (H:Na Is 1:1), periplasmatic | H+ [periplasm] + Sodium [cytosol] <-> H+ [cytosol] + Sodium [periplasm] | several | - | - | -
Transport of Ammonium ion, periplasmatic | Ammonium [periplasm] <-> Ammonium [cytosol] | several | - | - | -
Ammonium diffusion extracellular to periplasm | Ammonium [extracellular space] <-> Ammonium [periplasm] | several | - | - | -
O2 diffusion extracellular to periplasm | O2 [extracellular space] <-> O2 [periplasm] | several | - | - | -
O2 Transport (Diffusion), periplasmatic | O2 [periplasm] <-> O2 [cytosol] | several | - | - | -
octadecanoate (n-C18:0) diffusion extracellular to periplasm | octadecanoate (n-C18:0) [extracellular space] <-> octadecanoate (n-C18:0) [periplasm] | several | - | - | -
Octadecanoate transport via proton symport, periplasmatic | H+ [periplasm] + octadecanoate (n-C18:0) [periplasm] -> H+ [cytosol] + octadecanoate (n-C18:0) [cytosol] | several | - | - | -
Oxalate secretion by diffusion, periplasmatic | oxalate(2-) [cytosol] -> oxalate(2-) [periplasm] | several | - | - | -
oxalate(2-) diffusion extracellular to periplasm | oxalate(2-) [extracellular space] <-> oxalate(2-) [periplasm] | several | - | - | -
Lead diffusion extracellular to periplasm | Lead [extracellular space] <-> Lead [periplasm] | several | - | - | -
Lead (Pb+2) ABC transporter, periplasmatic | ATP [cytosol] + H2O [cytosol] + Lead [cytosol] -> ADP [cytosol] + H+ [cytosol] + Lead [periplasm] + phosphate [cytosol] | several | - | - | -
Protoheme diffusion extracellular to periplasm | Protoheme [extracellular space] <-> Protoheme [periplasm] | several | - | - | -
Heme transport via ABC system, periplasmatic | ATP [cytosol] + H2O [cytosol] + Protoheme [periplasm] -> ADP [cytosol] + H+ [cytosol] + Protoheme [cytosol] + phosphate [cytosol] | several | - | - | -
L-phenylalanine diffusion extracellular to periplasm | L-phenylalanine [extracellular space] <-> L-phenylalanine [periplasm] | several | - | - | -
L-phenylalanine reversible transport via proton symport, periplasmatic | H+ [periplasm] + L-phenylalanine [periplasm] <-> H+ [cytosol] + L-phenylalanine [cytosol] | several | - | - | -
phosphate transport via ABC system, periplasmatic | ATP [cytosol] + H2O [cytosol] + phosphate [periplasm] -> ADP [cytosol] + H+ [cytosol] + 2 phosphate [cytosol] | several | - | - | -
PIt6b irreversible, periplasmatic | H+ [periplasm] + phosphate [periplasm] -> H+ [cytosol] + phosphate [cytosol] | several | - | - | -
PIt7ir, periplasmatic | 3 Sodium [periplasm] + phosphate [periplasm] -> 3 Sodium [cytosol] + phosphate [cytosol] | several | - | - | -
hydrogenphosphate diffusion extracellular to periplasm | phosphate [extracellular space] <-> phosphate [periplasm] | several | - | - | -
propionate diffusion extracellular to periplasm | Propionate [extracellular space] <-> Propionate [periplasm] | several | - | - | -
propionate transport in via proton symport irreversible, periplasmatic | H+ [periplasm] + Propionate [periplasm] -> H+ [cytosol] + Propionate [cytosol] | several | - | - | -
Propionate transport via proton symport reversible, periplasmatic | H+ [cytosol] + Propionate [cytosol] <-> H+ [periplasm] + Propionate [periplasm] | several | - | - | -
Diphosphate export via proton symport, periplasmatic | H+ [cytosol] + Diphosphate [cytosol] -> H+ [periplasm] + Diphosphate [periplasm] | several | - | - | -
Diphosphate diffusion extracellular to periplasm | Diphosphate [extracellular space] <-> Diphosphate [periplasm] | several | - | - | -
L-proline diffusion extracellular to periplasm | L-proline [extracellular space] <-> L-proline [periplasm] | several | - | - | -
Transport of Proline via Pat4, periplasmatic | L-proline [periplasm] <-> L-proline [cytosol] | several | - | - | -
L-proline transport via ABC system, periplasmatic | ATP [cytosol] + H2O [cytosol] + L-proline [periplasm] -> ADP [cytosol] + H+ [cytosol] + phosphate [cytosol] + L-proline [cytosol] | several | - | - | -
L proline transport in via proton symport, periplasmatic | H+ [periplasm] + L-proline [periplasm] -> H+ [cytosol] + L-proline [cytosol] | several | - | - | -
Putrescine diffusion extracellular to periplasm | Putrescine [extracellular space] <-> Putrescine [periplasm] | several | - | - | -
Putrescine-ABC transport, periplasmatic | ATP [cytosol] + H2O [cytosol] + Putrescine [periplasm] -> ADP [cytosol] + H+ [cytosol] + phosphate [cytosol] + Putrescine [cytosol] | several | 3.6.3.31 | - | -
Pyridoxamine diffusion extracellular to periplasm | Pyridoxamine [extracellular space] <-> Pyridoxamine [periplasm] | several | - | - | -
Pyridoxamine transport via ECF transporter, periplasmatic | ATP [cytosol] + H2O [cytosol] + Pyridoxamine [periplasm] -> ADP [cytosol] + H+ [cytosol] + phosphate [cytosol] + Pyridoxamine [cytosol] | several | - | - | -
Pyridoxine diffusion extracellular to periplasm | Pyridoxine [extracellular space] <-> Pyridoxine [periplasm] | several | - | - | -
Pyridoxine transport via ECF transporter, periplasmatic | ATP [cytosol] + H2O [cytosol] + Pyridoxine [periplasm] -> ADP [cytosol] + H+ [cytosol] + phosphate [cytosol] + Pyridoxine [cytosol] | several | - | - | -
Pyridoxal diffusion extracellular to periplasm | Pyridoxal [extracellular space] <-> Pyridoxal [periplasm] | several | - | - | -
Pyridoxal transport via ECF transporter, periplasmatic | ATP [cytosol] + H2O [cytosol] + Pyridoxal [periplasm] -> ADP [cytosol] + H+ [cytosol] + phosphate [cytosol] + Pyridoxal [cytosol] | several | - | - | -
D-ribose diffusion extracellular to periplasm | D-ribose [extracellular space] <-> D-ribose [periplasm] | several | - | - | -
D-ribose transport via ABC system, periplasmatic | ATP [cytosol] + H2O [cytosol] + D-ribose [periplasm] -> ADP [cytosol] + H+ [cytosol] + phosphate [cytosol] + D-ribose [cytosol] | several | 3.6.3.17 | - | -
D-ribose transport out via ABC system, periplasmatic | ATP [cytosol] + H2O [cytosol] + D-ribose [cytosol] -> ADP [cytosol] + H+ [cytosol] + phosphate [cytosol] + D-ribose [periplasm] | several | - | - | -
Salicin diffusion extracellular to periplasm | Salicin [extracellular space] <-> Salicin [periplasm] | several | - | - | -
salicin transport via PEP:Pyr PTS, periplasmatic | Phosphoenolpyruvate [cytosol] + Salicin [periplasm] -> Pyruvate [cytosol] + Salicin 6-phosphate [cytosol] | several | - | - | -
D-glucitol diffusion extracellular to periplasm | D-glucitol [extracellular space] <-> D-glucitol [periplasm] | several | - | - | -
D sorbitol transport via PEPPyr PTS, periplasmatic | Phosphoenolpyruvate [cytosol] + D-glucitol [periplasm] -> Pyruvate [cytosol] + D-Sorbitol 6-phosphate [cytosol] | several | - | - | -
L-serine diffusion extracellular to periplasm | L-serine [extracellular space] <-> L-serine [periplasm] | several | - | - | -
L-serine reversible transport via proton symport, periplasmatic | H+ [periplasm] + L-serine [periplasm] <-> H+ [cytosol] + L-serine [cytosol] | several | - | - | -
sulfate diffusion extracellular to periplasm | sulfate [extracellular space] <-> sulfate [periplasm] | several | - | - | -
sulfate transport in via proton symport, periplasmatic | H+ [periplasm] + sulfate [periplasm] <-> H+ [cytosol] + sulfate [cytosol] | several | - | - | -
sulfate transport via ABC system, periplasmatic | ATP [cytosol] + H2O [cytosol] + sulfate [periplasm] -> ADP [cytosol] + H+ [cytosol] + phosphate [cytosol] + sulfate [cytosol] | several | 3.6.3.25 | - | -
Spermidine diffusion extracellular to periplasm | Spermidine [extracellular space] <-> Spermidine [periplasm] | several | - | - | -
spermidine transport via ABC system, periplasmatic | ATP [cytosol] + H2O [cytosol] + Spermidine [periplasm] -> ADP [cytosol] + H+ [cytosol] + phosphate [cytosol] + Spermidine [cytosol] | several | 3.6.3.31 | - | -
Dopamine transport out via proton symport, periplasmatic | H+ [cytosol] + Serotonin [cytosol] -> H+ [periplasm] + Serotonin [periplasm] | several | - | - | -
serotonin(1+) diffusion extracellular to periplasm | Serotonin [extracellular space] <-> Serotonin [periplasm] | several | - | - | -
Succinate diffusion extracellular to periplasm | Succinate [extracellular space] <-> Succinate [periplasm] | several | - | - | -
succinate transport via proton symport, periplasmatic | H+ [periplasm] + Succinate [periplasm] <-> H+ [cytosol] + Succinate [cytosol] | several | - | - | -
Sucrose diffusion extracellular to periplasm | Sucrose [extracellular space] <-> Sucrose [periplasm] | several | - | - | -
sucrose transport via PEP:Pyr PTS, periplasmatic | Phosphoenolpyruvate [cytosol] + Sucrose [periplasm] -> Pyruvate [cytosol] + Sucrose 6-phosphate [cytosol] | several | - | - | -
sulfoacetate diffusion extracellular to periplasm | sulfoacetate [extracellular space] <-> sulfoacetate [periplasm] | several | - | - | -
sulfoacetate transport via ABC system, periplasmatic | ATP [cytosol] + H2O [cytosol] + sulfoacetate [periplasm] -> ADP [cytosol] + H+ [cytosol] + phosphate [cytosol] + sulfoacetate [cytosol] | several | - | - | -
Taurine diffusion extracellular to periplasm | Taurine [extracellular space] <-> Taurine [periplasm] | several | - | - | -
taurine transport via ABC system, periplasmatic | ATP [cytosol] + H2O [cytosol] + Taurine [periplasm] -> ADP [cytosol] + H+ [cytosol] + phosphate [cytosol] + Taurine [cytosol] | several | 3.6.3.36 | - | -
Trehalose diffusion extracellular to periplasm | Trehalose [extracellular space] <-> Trehalose [periplasm] | several | - | - | -
trehalose transport via PEP:Pyr PTS, periplasmatic | Phosphoenolpyruvate [cytosol] + Trehalose [periplasm] -> Pyruvate [cytosol] + alpha,alpha-Trehalose 6-phosphate [cytosol] | several | 2.7.1.69 | - | -
Tryptamine transport out via proton symport, periplasmatic | H+ [cytosol] + Tryptamine [cytosol] -> H+ [periplasm] + Tryptamine [periplasm] | several | - | - | -
Tryptamine diffusion extracellular to periplasm | Tryptamine [extracellular space] <-> Tryptamine [periplasm] | several | - | - | -
thiosulfate(2-) diffusion extracellular to periplasm | thiosulfate(2-) [extracellular space] <-> thiosulfate(2-) [periplasm] | several | - | - | -
thiosulfate transport via ABC system, periplasmatic | ATP [cytosol] + H2O [cytosol] + thiosulfate(2-) [periplasm] -> ADP [cytosol] + H+ [cytosol] + phosphate [cytosol] + thiosulfate(2-) [cytosol] | several | 3.6.3.25 | - | -
tetradecanoate (n-C14:0) diffusion extracellular to periplasm | tetradecanoate (n-C14:0) [extracellular space] <-> tetradecanoate (n-C14:0) [periplasm] | several | - | - | -
Tetradecanoate transport via proton symport, periplasmatic | H+ [periplasm] + tetradecanoate (n-C14:0) [periplasm] -> H+ [cytosol] + tetradecanoate (n-C14:0) [cytosol] | several | - | - | -
L-tyrosine diffusion extracellular to periplasm | L-tyrosine [extracellular space] <-> L-tyrosine [periplasm] | several | - | - | -
L-tyrosine reversible transport via proton symport, periplasmatic | H+ [periplasm] + L-tyrosine [periplasm] <-> H+ [cytosol] + L-tyrosine [cytosol] | several | - | - | -
uracil diffusion extracellular to periplasm | uracil [extracellular space] <-> uracil [periplasm] | several | - | - | -
uracil transport in via proton symport, periplasmatic | H+ [periplasm] + uracil [periplasm] -> H+ [cytosol] + uracil [cytosol] | several | - | - | -
L-valine diffusion extracellular to periplasm | L-valine [extracellular space] <-> L-valine [periplasm] | several | - | - | -
L-valine transport via ABC system, periplasmatic | ATP [cytosol] + H2O [cytosol] + L-valine [periplasm] -> ADP [cytosol] + H+ [cytosol] + phosphate [cytosol] + L-valine [cytosol] | several | - | - | -
Xanthine diffusion extracellular to periplasm | Xanthine [extracellular space] <-> Xanthine [periplasm] | several | - | - | -
xanthine transport in via proton symport, periplasmatic | H+ [periplasm] + Xanthine [periplasm] -> H+ [cytosol] + Xanthine [cytosol] | several | - | - | -
Zinc diffusion extracellular to periplasm | Zinc [extracellular space] <-> Zinc [periplasm] | several | - | - | -
zinc transport via ABC system, periplasmatic | ATP [cytosol] + H2O [cytosol] + Zinc [periplasm] -> ADP [cytosol] + H+ [cytosol] + phosphate [cytosol] + Zinc [cytosol] | several | 3.6.3.5 | - | -